Leifsonia xyli subsp. xyli str. CTCB07 (ModelSEED/ProjectNotebooks): Fatty acid elongation
Organism: Leifsonia xyli subsp. xyli str. CTCB07
18 reactions and 4 genes.
The model file names no subsystems; reactions are grouped by the subsystem or pathway that their identifiers have in BiGG, VMH, KEGG or MetaCyc, so a group may be only a fragment of its pathway.

1. (S)-3-Hydroxydodecanoyl-CoA hydro-lyase (rxn02911), EC 4.2.1.17, 4.2.1.74
   (S)-3-Hydroxydodecanoyl-CoA <=> (2E)-Dodecenoyl-CoA + H2O  (cytosol)
   Genes: peg_430 or peg_72

2. (S)-3-Hydroxytetradecanoyl-CoA:NAD+ oxidoreductase (rxn06777), EC 1.1.1.211, 1.1.1.35
   (S)-3-Hydroxytetradecanoyl-CoA + NAD <=> H+ + 3-Oxotetradecanoyl-CoA + NADH  (cytosol)
   Genes: peg_430

3. Lauroyl-CoA:acetyl-CoA C-acyltransferase (rxn06510), EC 2.3.1.16
   Lauroyl-CoA + Acetyl-CoA <=> CoA + 3-Oxotetradecanoyl-CoA  (cytosol)
   Genes: peg_1680 or peg_431

4. (S)-Hydroxyhexanoyl-CoA hydro-lyase (rxn03250), EC 4.2.1.-, 4.2.1.17, 4.2.1.74
   (S)-Hydroxyhexanoyl-CoA <=> (2E)-Hexenoyl-CoA + H2O  (cytosol)
   Genes: peg_430 or peg_72

5. (S)-3-Hydroxyhexadecanoyl-CoA hydro-lyase (rxn03240), EC 4.2.1.17, 4.2.1.74
   (S)-3-Hydroxyhexadecanoyl-CoA <=> (2E)-Hexadecenoyl-CoA + H2O  (cytosol)
   Genes: peg_430 or peg_72

6. (S)-Hydroxydecanoyl-CoA:NAD+ oxidoreductase (rxn03244), EC 1.1.1.211, 1.1.1.35
   NAD + (S)-Hydroxydecanoyl-CoA <=> H+ + NADH + 3-Oxodecanoyl-CoA  (cytosol)
   Genes: peg_430

7. Octanoyl-CoA:acetyl-CoA C-acyltransferase (rxn02680), EC 2.3.1.16
   Octanoyl-CoA + Acetyl-CoA <=> CoA + 3-Oxodecanoyl-CoA  (cytosol)
   Genes: peg_1680 or peg_431

8. Decanoyl-CoA:acetyl-CoA C-acyltransferase (rxn03243), EC 2.3.1.16
   Decanoyl-CoA + Acetyl-CoA <=> CoA + 3-Oxododecanoyl-CoA  (cytosol)
   Genes: peg_1680 or peg_431

9. (S)-3-Hydroxydodecanoyl-CoA:NAD+ oxidoreductase (rxn03242), EC 1.1.1.211, 1.1.1.35
   (S)-3-Hydroxydodecanoyl-CoA + NAD <=> 3-Oxododecanoyl-CoA + H+ + NADH  (cytosol)
   Genes: peg_430

10. (S)-3-Hydroxytetradecanoyl-CoA hydro-lyase (rxn03241), EC 4.2.1.17, 4.2.1.74
   (S)-3-Hydroxytetradecanoyl-CoA <=> (2E)-Tetradecenoyl-CoA + H2O  (cytosol)
   Genes: peg_430 or peg_72

11. Hexanoyl-CoA:acetyl-CoA C-acyltransferase (rxn03248), EC 2.3.1.16
   Hexanoyl-CoA + Acetyl-CoA <=> CoA + 3-Oxooctanoyl-CoA  (cytosol)
   Genes: peg_1680 or peg_431

12. (S)-Hydroxyoctanoyl-CoA:NAD+ oxidoreductase (rxn03246), EC 1.1.1.211, 1.1.1.35
   (S)-Hydroxyoctanoyl-CoA + NAD <=> 3-Oxooctanoyl-CoA + H+ + NADH  (cytosol)
   Genes: peg_430

13. (S)-Hydroxyoctanoyl-CoA hydro-lyase (rxn03247), EC 4.2.1.17, 4.2.1.74
   (S)-Hydroxyoctanoyl-CoA <=> (2E)-Octenoyl-CoA + H2O  (cytosol)
   Genes: peg_430 or peg_72

14. (S)-Hydroxydecanoyl-CoA hydro-lyase (rxn03245), EC 4.2.1.17, 4.2.1.74
   (S)-Hydroxydecanoyl-CoA <=> (2E)-Decenoyl-CoA + H2O  (cytosol)
   Genes: peg_430 or peg_72

15. (S)-Hydroxyhexanoyl-CoA:NAD+ oxidoreductase (rxn03249), EC 1.1.1.211, 1.1.1.35
   (S)-Hydroxyhexanoyl-CoA + NAD <=> 3-Oxohexanoyl-CoA + H+ + NADH  (cytosol)
   Genes: peg_430

16. Acetyl-CoA:acetyl-CoA C-acetyltransferase (rxn00874), EC 2.3.1.16, 2.3.1.9
   Butyryl-CoA + Acetyl-CoA <=> CoA + 3-Oxohexanoyl-CoA  (cytosol)
   Genes: peg_1680 or peg_431

17. (S)-3-Hydroxyhexadecanoyl-CoA:NAD+ oxidoreductase (rxn03239), EC 1.1.1.211, 1.1.1.35
   NAD + (S)-3-Hydroxyhexadecanoyl-CoA <=> H+ + 3-Oxopalmitoyl-CoA + NADH  (cytosol)
   Genes: peg_430

18. myristoyl-CoA:acetylCoA C-myristoyltransferase (rxn02804), EC 2.3.1.155, 2.3.1.16
   Myristoyl-CoA + Acetyl-CoA <=> CoA + 3-Oxopalmitoyl-CoA  (cytosol)
   Genes: peg_1680 or peg_431